Clostridium difficile 630 (csbl/Jenior_CdifficileGENRE_2021): Transport
Organism: Clostridioides difficile 630
139 reactions and 162 genes.
The model file names no subsystems; reactions are grouped by the subsystem or pathway that their identifiers have in BiGG, VMH, KEGG or MetaCyc, so a group may be only a fragment of its pathway.

1. L-methionine R-oxide transport via ABC system
   H2O [cytosol] + ATP [cytosol] + L-methionine R-oxide [extracellular] → ADP [cytosol] + Phosphate [cytosol] + H+ [cytosol] + L-methionine R-oxide [cytosol]
   Genes: (272563_._8_._peg_._1563 or 272563_._8_._peg_._1730) and 272563_._8_._peg_._1562

2. Lead (Pb+2) ABC transporter
   H2O [cytosol] + ATP [cytosol] + Pb [cytosol] → ADP [cytosol] + Phosphate [cytosol] + H+ [cytosol] + Pb [extracellular]
   Genes: 272563_._8_._peg_._1714 or 272563_._8_._peg_._2961 or 272563_._8_._peg_._620

3. oligopeptide-transporting ATPase, EC 3.6.3.23, 3.A.1.5.-
   H2O [cytosol] + ATP [cytosol] + L-alanylglycine [extracellular] → ADP [cytosol] + Phosphate [cytosol] + H+ [cytosol] + L-alanylglycine [cytosol]
   Genes: (272563_._8_._peg_._2794 or 272563_._8_._peg_._895 or 272563_._8_._peg_._896) or 272563_._8_._peg_._2798 or (272563_._8_._peg_._2795 or 272563_._8_._peg_._894) or (272563_._8_._peg_._2796 or 272563_._8_._peg_._893)

4. Dipeptide transport via ABC system (ala-thr), EC 3.A.1.5.-
   H2O [cytosol] + ATP [cytosol] + ala-L-Thr-L [extracellular] → ADP [cytosol] + Phosphate [cytosol] + H+ [cytosol] + ala-L-Thr-L [cytosol]
   Genes: (272563_._8_._peg_._2794 or 272563_._8_._peg_._895 or 272563_._8_._peg_._896) or 272563_._8_._peg_._2798 or (272563_._8_._peg_._2795 or 272563_._8_._peg_._894) or (272563_._8_._peg_._2796 or 272563_._8_._peg_._893)

5. Dipeptide transport via ABC system (ala-glu), EC 3.A.1.5.-
   H2O [cytosol] + ATP [cytosol] + ala-L-glu-L [extracellular] → ADP [cytosol] + Phosphate [cytosol] + H+ [cytosol] + ala-L-glu-L [cytosol]
   Genes: (272563_._8_._peg_._2794 or 272563_._8_._peg_._895 or 272563_._8_._peg_._896) or 272563_._8_._peg_._2798 or (272563_._8_._peg_._2795 or 272563_._8_._peg_._894) or (272563_._8_._peg_._2796 or 272563_._8_._peg_._893)

6. salicin transport via PEP:Pyr PTS
   Phosphoenolpyruvate [cytosol] + Salicin [extracellular] ⇌ Pyruvate [cytosol] + Salicin-6P [cytosol]
   Genes: (272563_._8_._peg_._3241 or 272563_._8_._peg_._3260 or 272563_._8_._peg_._3270 or 272563_._8_._peg_._3282 or 272563_._8_._peg_._408 or 272563_._8_._peg_._854) and (272563_._8_._peg_._3241 or 272563_._8_._peg_._3260 or 272563_._8_._peg_._3270 or 272563_._8_._peg_._3282 or 272563_._8_._peg_._408 or 272563_._8_._peg_._854) and (272563_._8_._peg_._3241 or 272563_._8_._peg_._3260 or 272563_._8_._peg_._3270 or 272563_._8_._peg_._3282 or 272563_._8_._peg_._408 or 272563_._8_._peg_._854) and 272563_._8_._peg_._2882

7. D-glucosamine transport via PEP:Pyr PTS
   Phosphoenolpyruvate [cytosol] + GLUM [extracellular] ⇌ Pyruvate [cytosol] + D-Glucosamine phosphate [cytosol]
   Genes: 272563_._8_._peg_._2882

8. D-fructose transport via PEP:Pyr PTS
   Phosphoenolpyruvate [cytosol] + D-Fructose [extracellular] ⇌ Pyruvate [cytosol] + D-fructose-1-phosphate [cytosol]
   Genes: (272563_._8_._peg_._224 or 272563_._8_._peg_._2383 or 272563_._8_._peg_._3279) and (272563_._8_._peg_._225 or 272563_._8_._peg_._2383 or 272563_._8_._peg_._3279) and (272563_._8_._peg_._226 or 272563_._8_._peg_._2383 or 272563_._8_._peg_._3279) and 272563_._8_._peg_._2882

9. mannitol transport via PEP:Pyr PTS
   Phosphoenolpyruvate [cytosol] + D-Mannitol [extracellular] ⇌ Pyruvate [cytosol] + D-mannitol-1-phosphate [cytosol]
   Genes: (272563_._8_._peg_._2449 or 272563_._8_._peg_._3804) and (272563_._8_._peg_._2450 or 272563_._8_._peg_._2451) and 272563_._8_._peg_._2451 and 272563_._8_._peg_._2882

10. maltose transport via PEP:Pyr PTS
   Phosphoenolpyruvate [cytosol] + Maltose [extracellular] ⇌ Pyruvate [cytosol] + maltose-6-phosphate [cytosol]
   Genes: (272563_._8_._peg_._1403 or 272563_._8_._peg_._2632 or 272563_._8_._peg_._3174) and (272563_._8_._peg_._1403 or 272563_._8_._peg_._2632 or 272563_._8_._peg_._3174) and 272563_._8_._peg_._2882

11. sucrose transport via PEP:Pyr PTS
   Phosphoenolpyruvate [cytosol] + Sucrose [extracellular] ⇌ Pyruvate [cytosol] + 6-Phosphosucrose [cytosol]
   Genes: 272563_._8_._peg_._2882 and 272563_._8_._peg_._493 and 272563_._8_._peg_._493

12. Galactitol transport via PEP:Pyr PTS
   Phosphoenolpyruvate [cytosol] + Dulcose [extracellular] ⇌ Pyruvate [cytosol] + Galactitol 1-phosphate [cytosol]
   Genes: (272563_._8_._peg_._1137 or 272563_._8_._peg_._2395 or 272563_._8_._peg_._2443 or 272563_._8_._peg_._51) and (272563_._8_._peg_._2394 or 272563_._8_._peg_._2442 or 272563_._8_._peg_._52) and (272563_._8_._peg_._2396 or 272563_._8_._peg_._2444 or 272563_._8_._peg_._50) and 272563_._8_._peg_._2882

13. N-Acetyl-D-glucosamine transport via PEP:Pyr PTS
   Phosphoenolpyruvate [cytosol] + N-Acetyl-D-glucosamine [extracellular] ⇌ Pyruvate [cytosol] + N-Acetyl-D-glucosamine 6-phosphate [cytosol]
   Genes: 272563_._8_._peg_._2882 and 272563_._8_._peg_._3245 and 272563_._8_._peg_._3245

14. arbutin transport via PEP:Pyr PTS
   Phosphoenolpyruvate [cytosol] + Ursin [extracellular] ⇌ Pyruvate [cytosol] + Arbutin-6P [cytosol]
   Genes: (272563_._8_._peg_._3241 or 272563_._8_._peg_._3260 or 272563_._8_._peg_._3270 or 272563_._8_._peg_._3282 or 272563_._8_._peg_._408 or 272563_._8_._peg_._854) and (272563_._8_._peg_._3241 or 272563_._8_._peg_._3260 or 272563_._8_._peg_._3270 or 272563_._8_._peg_._3282 or 272563_._8_._peg_._408 or 272563_._8_._peg_._854) and (272563_._8_._peg_._3241 or 272563_._8_._peg_._3260 or 272563_._8_._peg_._3270 or 272563_._8_._peg_._3282 or 272563_._8_._peg_._408 or 272563_._8_._peg_._854) and 272563_._8_._peg_._2882

15. D-sorbitol transport via PEP:Pyr PTS
   Phosphoenolpyruvate [cytosol] + Sorbitol [extracellular] ⇌ Pyruvate [cytosol] + Sorbitol 6-phosphate [cytosol]
   Genes: (272563_._8_._peg_._2532 or 272563_._8_._peg_._804) and (272563_._8_._peg_._2536 or 272563_._8_._peg_._801) and 272563_._8_._peg_._2882

16. D-mannose transport via PEP:Pyr PTS
   Phosphoenolpyruvate [cytosol] + D-Mannose [extracellular] ⇌ Pyruvate [cytosol] + D-mannose-6-phosphate [cytosol]
   Genes: (272563_._8_._peg_._1132 or 272563_._8_._peg_._309 or 272563_._8_._peg_._3429 or 272563_._8_._peg_._518) or ((272563_._8_._peg_._1128 or 272563_._8_._peg_._304 or 272563_._8_._peg_._3431 or 272563_._8_._peg_._515) and (272563_._8_._peg_._1130 or 272563_._8_._peg_._305 or 272563_._8_._peg_._307 or 272563_._8_._peg_._3432 or 272563_._8_._peg_._516) and (272563_._8_._peg_._1131 or 272563_._8_._peg_._308 or 272563_._8_._peg_._3430 or 272563_._8_._peg_._517) and 272563_._8_._peg_._2882)

17. D-glucose transport via PEP:Pyr PTS
   D-Glucose [extracellular] + Phosphoenolpyruvate [cytosol] ⇌ Pyruvate [cytosol] + D-glucose-6-phosphate [cytosol]
   Genes: ((272563_._8_._peg_._2634 or 272563_._8_._peg_._2790 or 272563_._8_._peg_._2791 or 272563_._8_._peg_._3171 or 272563_._8_._peg_._3202 or 272563_._8_._peg_._3247) and (272563_._8_._peg_._2790 or 272563_._8_._peg_._2791) and (272563_._8_._peg_._2790 or 272563_._8_._peg_._2791)) or ((272563_._8_._peg_._2634 or 272563_._8_._peg_._2790 or 272563_._8_._peg_._2791 or 272563_._8_._peg_._3171 or 272563_._8_._peg_._3202 or 272563_._8_._peg_._3247) and (272563_._8_._peg_._2790 or 272563_._8_._peg_._2791) and (272563_._8_._peg_._2790 or 272563_._8_._peg_._2791) and 272563_._8_._peg_._2882) or ((272563_._8_._peg_._1403 or 272563_._8_._peg_._2632 or 272563_._8_._peg_._3174) and (272563_._8_._peg_._1403 or 272563_._8_._peg_._2632 or 272563_._8_._peg_._3174))

18. trehalose transport via PEP:Pyr PTS
   Phosphoenolpyruvate [cytosol] + TRHL [extracellular] ⇌ Pyruvate [cytosol] + Trehalose 6-phosphate [cytosol]
   Genes: 272563_._8_._peg_._2882 and 272563_._8_._peg_._3272 and 272563_._8_._peg_._3272

19. cellobiose transport via PEP:Pyr PTS
   Phosphoenolpyruvate [cytosol] + CELB [extracellular] ⇌ Pyruvate [cytosol] + cellobiose 6-phoshate [cytosol]
   Genes: ((272563_._8_._peg_._151 or 272563_._8_._peg_._3009 or 272563_._8_._peg_._3224 or 272563_._8_._peg_._3822 or 272563_._8_._peg_._902) and (272563_._8_._peg_._153 or 272563_._8_._peg_._3012 or 272563_._8_._peg_._3192 or 272563_._8_._peg_._3225 or 272563_._8_._peg_._3820 or 272563_._8_._peg_._3825 or 272563_._8_._peg_._901)) or (272563_._8_._peg_._152 or 272563_._8_._peg_._1679 or 272563_._8_._peg_._3013 or 272563_._8_._peg_._3226 or 272563_._8_._peg_._3823)

20. Fructose transport via PEP:Pyr PTS (f6p generating)
   Phosphoenolpyruvate [cytosol] + D-Fructose [extracellular] ⇌ Pyruvate [cytosol] + D-fructose-6-phosphate [cytosol]

21. N-acetyl-D-mannosamine transport via PTS
   Phosphoenolpyruvate [cytosol] + N-Acetyl-D-mannosamine [extracellular] ⇌ Pyruvate [cytosol] + N-Acetylmannosamine 6-phosphate [cytosol]

22. Cadmium-translocating P-type ATPase, EC 3.6.3.3, 3.6.3.46, 3.A.3.-.-
   H2O [cytosol] + ATP [cytosol] + Cd2+ [cytosol] → ADP [cytosol] + Phosphate [cytosol] + H+ [cytosol] + Cd2+ [extracellular]
   Genes: 272563_._8_._peg_._1714 or 272563_._8_._peg_._2961 or 272563_._8_._peg_._620

23. ATP phosphohydrolase (glycerol-3-phosphate-importing), EC 3.6.3.20, 7.6.2.j
   H2O [cytosol] + ATP [cytosol] + Glycerol-3-phosphate [extracellular] → ADP [cytosol] + Phosphate [cytosol] + H+ [cytosol] + Glycerol-3-phosphate [cytosol]
   Genes: 272563_._8_._peg_._3578

24. Na+/glutamate symport
   L-Glutamate [extracellular] + Na+ [extracellular] ⇌ L-Glutamate [cytosol] + Na+ [cytosol]
   Genes: 272563_._8_._peg_._2286 or (272563_._8_._peg_._1830 or 272563_._8_._peg_._2818)

25. oligopeptide-transporting ATPase, EC 3.6.3.23, 3.A.1.5.-
   H2O [cytosol] + ATP [cytosol] + Cys-Gly [extracellular] → ADP [cytosol] + Phosphate [cytosol] + H+ [cytosol] + Cys-Gly [cytosol]
   Genes: (272563_._8_._peg_._2794 or 272563_._8_._peg_._895 or 272563_._8_._peg_._896) or 272563_._8_._peg_._2798 or (272563_._8_._peg_._2795 or 272563_._8_._peg_._894) or (272563_._8_._peg_._2796 or 272563_._8_._peg_._893)

26. transport of (r)-3-hydroxybutanoate [extraorganism-cytosol](passive)
   (R)-3-Hydroxybutanoate [extracellular] ⇌ (R)-3-Hydroxybutanoate [cytosol]
   Genes: 272563_._8_._peg_._2804 or 272563_._8_._peg_._838

27. arginine/ornithine antiporter
   L-Arginine [extracellular] + Ornithine [cytosol] ⇌ L-Arginine [cytosol] + Ornithine [extracellular]
   Genes: 272563_._8_._peg_._1786 or 272563_._8_._peg_._3244

28. hexanesulfonate transport via ABC system
   H2O [cytosol] + ATP [cytosol] + hexanesulfonate [extracellular] → ADP [cytosol] + Phosphate [cytosol] + H+ [cytosol] + hexanesulfonate [cytosol]
   Genes: (272563_._8_._peg_._1052 or 272563_._8_._peg_._1555 or 272563_._8_._peg_._3134) and (272563_._8_._peg_._1554 or 272563_._8_._peg_._3135) and (272563_._8_._peg_._1556 or 272563_._8_._peg_._2482)

29. iron (II) transport via ABC system
   H2O [cytosol] + ATP [cytosol] + Fe2+ [extracellular] → ADP [cytosol] + Phosphate [cytosol] + H+ [cytosol] + Fe2+ [cytosol]
   Genes: 272563_._8_._peg_._1551 or 272563_._8_._peg_._1593 or 272563_._8_._peg_._3427

30. oligopeptide-transporting ATPase, EC 3.6.3.23, 3.A.1.5.-
   H2O [cytosol] + ATP [cytosol] + Gly-Met [extracellular] → ADP [cytosol] + Phosphate [cytosol] + H+ [cytosol] + Gly-Met [cytosol]
   Genes: (272563_._8_._peg_._2794 or 272563_._8_._peg_._895 or 272563_._8_._peg_._896) or 272563_._8_._peg_._2798 or (272563_._8_._peg_._2795 or 272563_._8_._peg_._894) or (272563_._8_._peg_._2796 or 272563_._8_._peg_._893)

31. phosphate-transporting ATPase, EC 3.6.3.27, 3.A.1.7.-, 7.3.2.1
   H2O [cytosol] + ATP [cytosol] + Phosphate [extracellular] → ADP [cytosol] + 2 Phosphate [cytosol] + H+ [cytosol]
   Genes: 272563_._8_._peg_._3414 and 272563_._8_._peg_._3415 and 272563_._8_._peg_._3416 and 272563_._8_._peg_._3421

32. nonpolar-amino-acid-transporting ATPase, EC 3.6.3.22
   H2O [cytosol] + ATP [cytosol] + L-Methionine [extracellular] → ADP [cytosol] + Phosphate [cytosol] + L-Methionine [cytosol] + H+ [cytosol]
   Genes: (272563_._8_._peg_._1563 or 272563_._8_._peg_._1730) and 272563_._8_._peg_._1562

33. oligopeptide-transporting ATPase, EC 3.6.3.23, 3.A.1.5.-
   H2O [cytosol] + ATP [cytosol] + ala-L-asp-L [extracellular] → ADP [cytosol] + Phosphate [cytosol] + H+ [cytosol] + ala-L-asp-L [cytosol]
   Genes: (272563_._8_._peg_._2794 or 272563_._8_._peg_._895 or 272563_._8_._peg_._896) or 272563_._8_._peg_._2798 or (272563_._8_._peg_._2795 or 272563_._8_._peg_._894) or (272563_._8_._peg_._2796 or 272563_._8_._peg_._893)

34. ethanesulfonate transport via ABC system
   H2O [cytosol] + ATP [cytosol] + ethanesulfonate [extracellular] → ADP [cytosol] + Phosphate [cytosol] + H+ [cytosol] + ethanesulfonate [cytosol]
   Genes: (272563_._8_._peg_._1052 or 272563_._8_._peg_._1555 or 272563_._8_._peg_._3134) and (272563_._8_._peg_._1554 or 272563_._8_._peg_._3135) and (272563_._8_._peg_._1556 or 272563_._8_._peg_._2482)

35. ATP phosphohydrolase (taurine-importing), EC 3.6.3.36, 3.A.1.17.-
   H2O [cytosol] + ATP [cytosol] + Taurine [extracellular] → ADP [cytosol] + Phosphate [cytosol] + H+ [cytosol] + Taurine [cytosol]
   Genes: (272563_._8_._peg_._1052 or 272563_._8_._peg_._1555 or 272563_._8_._peg_._3134) and (272563_._8_._peg_._1554 or 272563_._8_._peg_._3135) and (272563_._8_._peg_._1556 or 272563_._8_._peg_._2482)

36. 2-dehydro-3-deoxy-D-gluconate transport via proton symport, reversible
   H+ [extracellular] + 2-keto-3-deoxygluconate [extracellular] ⇌ H+ [cytosol] + 2-keto-3-deoxygluconate [cytosol]
   Genes: 272563_._8_._peg_._2999 or 272563_._8_._peg_._3148

37. Gly-Phe ABC transporters, EC 3.A.1.5.-
   H2O [cytosol] + ATP [cytosol] + Gly-Phe [extracellular] → ADP [cytosol] + Phosphate [cytosol] + H+ [cytosol] + Gly-Phe [cytosol]
   Genes: (272563_._8_._peg_._2794 or 272563_._8_._peg_._895 or 272563_._8_._peg_._896) or 272563_._8_._peg_._2798 or (272563_._8_._peg_._2795 or 272563_._8_._peg_._894) or (272563_._8_._peg_._2796 or 272563_._8_._peg_._893)

38. D-xylose transport in via proton symport
   H+ [extracellular] + Xylose [extracellular] ⇌ H+ [cytosol] + Xylose [cytosol]
   Genes: 272563_._8_._peg_._43

39. ferrichrome transport via ABC system
   H2O [cytosol] + ATP [cytosol] + Ferrichrome [extracellular] → ADP [cytosol] + Phosphate [cytosol] + H+ [cytosol] + Ferrichrome [cytosol]
   Genes: (272563_._8_._peg_._1724 or 272563_._8_._peg_._1725) and 272563_._8_._peg_._1726 and 272563_._8_._peg_._1727

40. D-methionine transport via ABC system, EC 7.4.2.j
   H2O [cytosol] + ATP [cytosol] + D-Methionine [extracellular] → ADP [cytosol] + Phosphate [cytosol] + H+ [cytosol] + D-Methionine [cytosol]
   Genes: (272563_._8_._peg_._1563 or 272563_._8_._peg_._1730) and 272563_._8_._peg_._1562

41. formate dehydrogenase (quinone-8: 2 protons), EC 1.2.2.1
   Formate [cytosol] + 3 H+ [cytosol] + Ubiquinone-8 [cytosol] → CO2 [cytosol] + 2 H+ [extracellular] + Ubiquinol-8 [cytosol]
   Genes: 272563_._8_._peg_._3472

42. L-alanine transport in via proton symport
   L-Alanine [extracellular] + H+ [extracellular] ⇌ L-Alanine [cytosol] + H+ [cytosol]
   Genes: 272563_._8_._peg_._1774

43. Gly-Cys ABC transporters, EC 3.A.1.5.-
   H2O [cytosol] + ATP [cytosol] + Gly-Cys [extracellular] → ADP [cytosol] + Phosphate [cytosol] + H+ [cytosol] + Gly-Cys [cytosol]
   Genes: (272563_._8_._peg_._2794 or 272563_._8_._peg_._895 or 272563_._8_._peg_._896) or 272563_._8_._peg_._2798 or (272563_._8_._peg_._2795 or 272563_._8_._peg_._894) or (272563_._8_._peg_._2796 or 272563_._8_._peg_._893)

44. Xanthine ion-coupled transport, EC 2.A.40.-.-
   H+ [extracellular] + XAN [extracellular] ⇌ H+ [cytosol] + XAN [cytosol]
   Genes: 272563_._8_._peg_._2182 or 272563_._8_._peg_._2197 or 272563_._8_._peg_._2198

45. oligopeptide-transporting ATPase, EC 3.6.3.23, 3.A.1.5.-
   H2O [cytosol] + ATP [cytosol] + Gly-Gln [extracellular] → ADP [cytosol] + Phosphate [cytosol] + H+ [cytosol] + Gly-Gln [cytosol]
   Genes: (272563_._8_._peg_._2794 or 272563_._8_._peg_._895 or 272563_._8_._peg_._896) or 272563_._8_._peg_._2798 or (272563_._8_._peg_._2795 or 272563_._8_._peg_._894) or (272563_._8_._peg_._2796 or 272563_._8_._peg_._893)

46. allantoin transport in via proton symport
   H+ [extracellular] + Allantoin [extracellular] ⇌ H+ [cytosol] + Allantoin [cytosol]
   Genes: 272563_._8_._peg_._1796

47. riboflavin transport in via proton symport
   H+ [extracellular] + Riboflavin [extracellular] ⇌ H+ [cytosol] + Riboflavin [cytosol]
   Genes: 272563_._8_._peg_._164

48. ATP phosphohydrolase (disaccharide-importing), EC 3.6.3.18
   H2O [cytosol] + ATP [cytosol] + Amylotriose [extracellular] → ADP [cytosol] + Phosphate [cytosol] + H+ [cytosol] + Amylotriose [cytosol]
   Genes: 272563_._8_._peg_._3580

49. D-alanine transport via proton symport, EC 2.A.3.1.-
   H+ [extracellular] + D-Alanine [extracellular] ⇌ H+ [cytosol] + D-Alanine [cytosol]
   Genes: 272563_._8_._peg_._1774

50. cytosine transport in via proton symport
   H+ [extracellular] + Cytosine [extracellular] ⇌ H+ [cytosol] + Cytosine [cytosol]
   Genes: 272563_._8_._peg_._2865 or 272563_._8_._peg_._1796

51. K(+)-importing ATPase, EC 3.6.3.10, 3.6.3.12, 7.2.2.d
   H2O [cytosol] + ATP [cytosol] + K+ [extracellular] → ADP [cytosol] + Phosphate [cytosol] + H+ [cytosol] + K+ [cytosol]
   Genes: 272563_._8_._peg_._1668 or 272563_._8_._peg_._1667 or 272563_._8_._peg_._1669

52. Thiamine transporter
   H+ [extracellular] + Thiamin [extracellular] ⇌ H+ [cytosol] + Thiamin [cytosol]
   Genes: 272563_._8_._peg_._1796

53. monosaccharide-transporting ATPase, EC 3.6.3.17
   H2O [cytosol] + ATP [cytosol] + Thyminose [extracellular] → ADP [cytosol] + Phosphate [cytosol] + H+ [cytosol] + Thyminose [cytosol]
   Genes: 272563_._8_._peg_._321 and 272563_._8_._peg_._322 and 272563_._8_._peg_._323

54. Maltose-ABC transport, EC 3.6.3.18, 3.6.3.19, 3.A.1.1.-
   H2O [cytosol] + ATP [cytosol] + Maltose [extracellular] → ADP [cytosol] + Phosphate [cytosol] + H+ [cytosol] + Maltose [cytosol]
   Genes: 272563_._8_._peg_._3580

55. Isethionate transport via ABC system
   H2O [cytosol] + ATP [cytosol] + Isethionate [extracellular] → ADP [cytosol] + Phosphate [cytosol] + H+ [cytosol] + Isethionate [cytosol]
   Genes: (272563_._8_._peg_._1052 or 272563_._8_._peg_._1555 or 272563_._8_._peg_._3134) and (272563_._8_._peg_._1554 or 272563_._8_._peg_._3135) and (272563_._8_._peg_._1556 or 272563_._8_._peg_._2482)

56. butanesulfonate transport via ABC system
   H2O [cytosol] + ATP [cytosol] + butanesulfonate [extracellular] → ADP [cytosol] + Phosphate [cytosol] + H+ [cytosol] + butanesulfonate [cytosol]
   Genes: (272563_._8_._peg_._1052 or 272563_._8_._peg_._1555 or 272563_._8_._peg_._3134) and (272563_._8_._peg_._1554 or 272563_._8_._peg_._3135) and (272563_._8_._peg_._1556 or 272563_._8_._peg_._2482)

57. L-tryptophan transport in via proton symport, EC 2.A.3.1.-
   L-Tryptophan [extracellular] + H+ [extracellular] → L-Tryptophan [cytosol] + H+ [cytosol]
   Genes: 272563_._8_._peg_._2085

58. Gly-Try ABC transporters, EC 3.A.1.5.-
   H2O [cytosol] + ATP [cytosol] + Gly-Tyr [extracellular] → ADP [cytosol] + Phosphate [cytosol] + H+ [cytosol] + Gly-Tyr [cytosol]
   Genes: (272563_._8_._peg_._2794 or 272563_._8_._peg_._895 or 272563_._8_._peg_._896) or 272563_._8_._peg_._2798 or (272563_._8_._peg_._2795 or 272563_._8_._peg_._894) or (272563_._8_._peg_._2796 or 272563_._8_._peg_._893)

59. Proton sodium antiport
   H+ [cytosol] + Na+ [extracellular] ⇌ H+ [extracellular] + Na+ [cytosol]
   Genes: (272563_._8_._peg_._1732 or 272563_._8_._peg_._2793) or ((272563_._8_._peg_._1732 or 272563_._8_._peg_._2793) and (272563_._8_._peg_._2861 or 272563_._8_._peg_._473))

60. cobalt transport in/out via permease (no H+)
   Co2+ [cytosol] ⇌ Co2+ [extracellular]
   Genes: 272563_._8_._peg_._1922

61. L-methionine S-oxide transport via ABC system
   H2O [cytosol] + ATP [cytosol] + L-Methionine S-oxide [extracellular] → ADP [cytosol] + Phosphate [cytosol] + H+ [cytosol] + L-Methionine S-oxide [cytosol]
   Genes: (272563_._8_._peg_._1563 or 272563_._8_._peg_._1730) and 272563_._8_._peg_._1562

62. chlorideion transport out via diffusion
   Cl- [cytosol] ⇌ Cl- [extracellular]
   Genes: 272563_._8_._peg_._636

63. Mercury (Hg+2) ABC transporter
   H2O [cytosol] + ATP [cytosol] + Hg2+ [cytosol] → ADP [cytosol] + Phosphate [cytosol] + H+ [cytosol] + Hg2+ [extracellular]
   Genes: 272563_._8_._peg_._1714 or 272563_._8_._peg_._2961 or 272563_._8_._peg_._620

64. oligopeptide-transporting ATPase, EC 3.6.3.23, 3.A.1.5.-
   H2O [cytosol] + ATP [cytosol] + Ala-Leu [extracellular] → ADP [cytosol] + Phosphate [cytosol] + H+ [cytosol] + Ala-Leu [cytosol]
   Genes: (272563_._8_._peg_._2794 or 272563_._8_._peg_._895 or 272563_._8_._peg_._896) or 272563_._8_._peg_._2798 or (272563_._8_._peg_._2795 or 272563_._8_._peg_._894) or (272563_._8_._peg_._2796 or 272563_._8_._peg_._893)

65. ethanolamine transport in/out via proton symport, EC 2.A.3.5.-
   H+ [extracellular] + Aminoethanol [extracellular] ⇌ H+ [cytosol] + Aminoethanol [cytosol]
   Genes: 272563_._8_._peg_._2020

66. cysteate transport via ABC system
   H2O [cytosol] + ATP [cytosol] + L-Cysteate [extracellular] → ADP [cytosol] + Phosphate [cytosol] + H+ [cytosol] + L-Cysteate [cytosol]
   Genes: (272563_._8_._peg_._1052 or 272563_._8_._peg_._1555 or 272563_._8_._peg_._3134) and (272563_._8_._peg_._1554 or 272563_._8_._peg_._3135) and (272563_._8_._peg_._1556 or 272563_._8_._peg_._2482)

67. oligopeptide-transporting ATPase, EC 3.6.3.23
   H2O [cytosol] + ATP [cytosol] + gly-asp-L [extracellular] → ADP [cytosol] + Phosphate [cytosol] + H+ [cytosol] + gly-asp-L [cytosol]
   Genes: (272563_._8_._peg_._2794 or 272563_._8_._peg_._895 or 272563_._8_._peg_._896) or 272563_._8_._peg_._2798 or (272563_._8_._peg_._2795 or 272563_._8_._peg_._894) or (272563_._8_._peg_._2796 or 272563_._8_._peg_._893)

68. phosphate transport in/out via three Na+ symporter, EC 2.A.58.-.-
   Phosphate [extracellular] + 3 Na+ [extracellular] ⇌ Phosphate [cytosol] + 3 Na+ [cytosol]
   Genes: 272563_._8_._peg_._1810 or 272563_._8_._peg_._3439

69. MOPS transport via ABC system
   H2O [cytosol] + ATP [cytosol] + MOPS [extracellular] → ADP [cytosol] + Phosphate [cytosol] + H+ [cytosol] + MOPS [cytosol]
   Genes: (272563_._8_._peg_._1052 or 272563_._8_._peg_._1555 or 272563_._8_._peg_._3134) and (272563_._8_._peg_._1554 or 272563_._8_._peg_._3135) and (272563_._8_._peg_._1556 or 272563_._8_._peg_._2482)

70. Hypoxanthine ion-coupled transport
   H+ [extracellular] + HYXN [extracellular] ⇌ H+ [cytosol] + HYXN [cytosol]
   Genes: 272563_._8_._peg_._2215 or 272563_._8_._peg_._2829

71. sulfoacetate transport via ABC system
   H2O [cytosol] + ATP [cytosol] + Sulfoacetate [extracellular] → ADP [cytosol] + Phosphate [cytosol] + H+ [cytosol] + Sulfoacetate [cytosol]
   Genes: (272563_._8_._peg_._1052 or 272563_._8_._peg_._1555 or 272563_._8_._peg_._3134) and (272563_._8_._peg_._1554 or 272563_._8_._peg_._3135) and (272563_._8_._peg_._1556 or 272563_._8_._peg_._2482)

72. Dipeptide transport via ABC system (gly-pro-L), EC 3.A.1.5.-
   H2O [cytosol] + ATP [cytosol] + gly-pro-L [extracellular] → ADP [cytosol] + Phosphate [cytosol] + H+ [cytosol] + gly-pro-L [cytosol]
   Genes: (272563_._8_._peg_._2794 or 272563_._8_._peg_._895 or 272563_._8_._peg_._896) or 272563_._8_._peg_._2798 or (272563_._8_._peg_._2795 or 272563_._8_._peg_._894) or (272563_._8_._peg_._2796 or 272563_._8_._peg_._893)

73. magnesium transport in/out via permease (no H+), EC 1.A.35.-.-
   Mg [cytosol] ⇌ Mg [extracellular]
   Genes: 272563_._8_._peg_._1922

74. maltohexaose transport via ABC system
   H2O [cytosol] + ATP [cytosol] + Maltohexaose [extracellular] → ADP [cytosol] + Phosphate [cytosol] + H+ [cytosol] + Maltohexaose [cytosol]
   Genes: 272563_._8_._peg_._3580

75. Gly-Leu ABC transporters, EC 3.A.1.5.-
   H2O [cytosol] + ATP [cytosol] + Gly-Leu [extracellular] → ADP [cytosol] + Phosphate [cytosol] + H+ [cytosol] + Gly-Leu [cytosol]
   Genes: (272563_._8_._peg_._2794 or 272563_._8_._peg_._895 or 272563_._8_._peg_._896) or 272563_._8_._peg_._2798 or (272563_._8_._peg_._2795 or 272563_._8_._peg_._894) or (272563_._8_._peg_._2796 or 272563_._8_._peg_._893)

76. Biotin ABC transporter
   H2O [cytosol] + ATP [cytosol] + BIOT [extracellular] → ADP [cytosol] + Phosphate [cytosol] + H+ [cytosol] + BIOT [cytosol]
   Genes: 272563_._8_._peg_._3116

77. Dipeptide transport via ABC system (gly-glu)
   H2O [cytosol] + ATP [cytosol] + gly-glu-L [extracellular] → ADP [cytosol] + Phosphate [cytosol] + H+ [cytosol] + gly-glu-L [cytosol]
   Genes: (272563_._8_._peg_._2794 or 272563_._8_._peg_._895 or 272563_._8_._peg_._896) or 272563_._8_._peg_._2798 or (272563_._8_._peg_._2795 or 272563_._8_._peg_._894) or (272563_._8_._peg_._2796 or 272563_._8_._peg_._893)

78. methanesulfonate transport via ABC system
   H2O [cytosol] + ATP [cytosol] + methanesulfonate [extracellular] → ADP [cytosol] + Phosphate [cytosol] + H+ [cytosol] + methanesulfonate [cytosol]
   Genes: (272563_._8_._peg_._1052 or 272563_._8_._peg_._1555 or 272563_._8_._peg_._3134) and (272563_._8_._peg_._1554 or 272563_._8_._peg_._3135) and (272563_._8_._peg_._1556 or 272563_._8_._peg_._2482)

79. oligopeptide-transporting ATPase, EC 3.6.3.23, 3.A.1.5.-
   H2O [cytosol] + ATP [cytosol] + Ala-Gln [extracellular] → ADP [cytosol] + Phosphate [cytosol] + H+ [cytosol] + Ala-Gln [cytosol]
   Genes: (272563_._8_._peg_._2794 or 272563_._8_._peg_._895 or 272563_._8_._peg_._896) or 272563_._8_._peg_._2798 or (272563_._8_._peg_._2795 or 272563_._8_._peg_._894) or (272563_._8_._peg_._2796 or 272563_._8_._peg_._893)

80. Uracil permease, EC 2.A.40.-.-
   H+ [extracellular] + Uracil [extracellular] ⇌ H+ [cytosol] + Uracil [cytosol]
   Genes: 272563_._8_._peg_._1796 or 272563_._8_._peg_._2719

81. Dipeptide transport via ABC system (met-ala), EC 3.A.1.5.-
   H2O [cytosol] + ATP [cytosol] + met-L-ala-L [extracellular] → ADP [cytosol] + Phosphate [cytosol] + H+ [cytosol] + met-L-ala-L [cytosol]
   Genes: (272563_._8_._peg_._2794 or 272563_._8_._peg_._895 or 272563_._8_._peg_._896) or 272563_._8_._peg_._2798 or (272563_._8_._peg_._2795 or 272563_._8_._peg_._894) or (272563_._8_._peg_._2796 or 272563_._8_._peg_._893)

82. Dipeptide transport via ABC system (gly-asn), EC 3.A.1.5.-
   H2O [cytosol] + ATP [cytosol] + gly-asn-L [extracellular] → ADP [cytosol] + Phosphate [cytosol] + H+ [cytosol] + gly-asn-L [cytosol]
   Genes: (272563_._8_._peg_._2794 or 272563_._8_._peg_._895 or 272563_._8_._peg_._896) or 272563_._8_._peg_._2798 or (272563_._8_._peg_._2795 or 272563_._8_._peg_._894) or (272563_._8_._peg_._2796 or 272563_._8_._peg_._893)

83. Lactose transport via proton symport
   H+ [extracellular] + LACT [extracellular] ⇌ H+ [cytosol] + LACT [cytosol]
   Genes: 272563_._8_._peg_._2316

84. oligopeptide-transporting ATPase, EC 3.6.3.23, 3.A.1.5.-
   H2O [cytosol] + ATP [cytosol] + Ala-His [extracellular] → ADP [cytosol] + Phosphate [cytosol] + H+ [cytosol] + Ala-His [cytosol]
   Genes: (272563_._8_._peg_._2794 or 272563_._8_._peg_._895 or 272563_._8_._peg_._896) or 272563_._8_._peg_._2798 or (272563_._8_._peg_._2795 or 272563_._8_._peg_._894) or (272563_._8_._peg_._2796 or 272563_._8_._peg_._893)

85. O2 diffusion
   O2- [extracellular] → O2- [cytosol]

86. L-valine transport in via proton symport
   H+ [extracellular] + L-Valine [extracellular] → H+ [cytosol] + L-Valine [cytosol]
   Genes: CD630_12590

87. Branched chain amino acid:H+ symporter (Isoleucine)
   H+ [extracellular] + L-Isoleucine [extracellular] → H+ [cytosol] + L-Isoleucine [cytosol]
   Genes: CD630_12590

88. ATP phosphohydrolase (polar-amino-acid-importing), EC 3.6.3.21
   H2O [cytosol] + ATP [cytosol] + L-Cysteine [extracellular] → ADP [cytosol] + Phosphate [cytosol] + H+ [cytosol] + L-Cysteine [cytosol]
   Genes: CD630_07500

89. ATP:pantothenate 4-phosphotransferase
   H2O [cytosol] + ATP [cytosol] + PAN [extracellular] → ADP [cytosol] + Phosphate [cytosol] + H+ [cytosol] + PAN [cytosol]
   Genes: 272563_._8_._peg_._164

90. Pyridoxine active transporter
   H2O [cytosol] + ATP [cytosol] + Pyridoxol [extracellular] → ADP [cytosol] + Phosphate [cytosol] + H+ [cytosol] + Pyridoxol [cytosol]
   Genes: 272563_._8_._peg_._164

91. Folate transport via proton simport
   H+ [extracellular] + Folate [extracellular] → H+ [cytosol] + Folate [cytosol]
   Genes: 272563_._8_._peg_._164

92. Neu5Ac H+ symporter
   H+ [extracellular] + Neu5Ac [extracellular] ⇌ H+ [cytosol] + Neu5Ac [cytosol]
   Genes: CD630_24170 and CD630_24180

93. N-Acetylmannosamine H+ symporter
   H+ [extracellular] + N-Acetyl-D-mannosamine [extracellular] ⇌ H+ [cytosol] + N-Acetyl-D-mannosamine [cytosol]
   Genes: CD630_24170 and CD630_24180

94. Melezitose transport via proton symport
   H+ [extracellular] + Melezitose [extracellular] ⇌ H+ [cytosol] + Melezitose [cytosol]
   Genes: CD630_24170 and CD630_24180

95. ATP phosphohydrolase (disaccharide-importing), EC 3.6.3.18
   H2O [cytosol] + ATP [cytosol] + Melezitose [extracellular] → ADP [cytosol] + Phosphate [cytosol] + H+ [cytosol] + Melezitose [cytosol]
   Genes: CD630_30130 and CD630_30140 and CD630_30150

96. L-Leucine hydrogen symport
   H+ [extracellular] + L-Leucine [extracellular] → H+ [cytosol] + L-Leucine [cytosol]
   Genes: CD630_08730 or CD630_08760

97. L-Tyrosine ABC transport, EC 3.6.3.21
   H2O [cytosol] + ATP [cytosol] + L-Tyrosine [extracellular] → ADP [cytosol] + Phosphate [cytosol] + H+ [cytosol] + L-Tyrosine [cytosol]

98. nonpolar-amino-acid-transporting ATPase, EC 3.6.3.22
   H2O [cytosol] + ATP [cytosol] + L-Phenylalanine [extracellular] → ADP [cytosol] + Phosphate [cytosol] + L-Phenylalanine [cytosol] + H+ [cytosol]
   Genes: CD630_08730 or CD630_08760

99. nonpolar-amino-acid-transporting ATPase, EC 3.6.3.22
   H2O [cytosol] + ATP [cytosol] + L-Proline [extracellular] → ADP [cytosol] + Phosphate [cytosol] + H+ [cytosol] + L-Proline [cytosol]
   Genes: CD630_08730 or CD630_08760

100. D-proline sodium symporter
   D-Proline [extracellular] + Na+ [extracellular] → D-Proline [cytosol] + Na+ [cytosol]
   Genes: CD630_06820

101. 4-hydroxyproline ABC transporter
   H2O [cytosol] + ATP [cytosol] + 4-hydroxyproline [extracellular] → ADP [cytosol] + Phosphate [cytosol] + H+ [cytosol] + 4-hydroxyproline [cytosol]

102. ATP phosphohydrolase (polar-amino-acid-importing), EC 3.6.3.21
   H2O [cytosol] + ATP [cytosol] + Glycine [extracellular] → ADP [cytosol] + Phosphate [cytosol] + Glycine [cytosol] + H+ [cytosol]
   Genes: K12658

103. ATP phosphohydrolase (polar-amino-acid-importing), EC 3.6.3.21
   H2O [cytosol] + ATP [cytosol] + L-Histidine [extracellular] → ADP [cytosol] + Phosphate [cytosol] + H+ [cytosol] + L-Histidine [cytosol]
   Genes: CD630_17760

104. ATP phosphohydrolase (polar-amino-acid-importing), EC 3.6.3.21
   H2O [cytosol] + ATP [cytosol] + L-Asparagine [extracellular] → ADP [cytosol] + Phosphate [cytosol] + H+ [cytosol] + L-Asparagine [cytosol]
   Genes: CD630_17760

105. ATP phosphohydrolase (polar-amino-acid-importing), EC 3.6.3.21
   H2O [cytosol] + ATP [cytosol] + L-Serine [extracellular] → ADP [cytosol] + Phosphate [cytosol] + L-Serine [cytosol] + H+ [cytosol]
   Genes: CD630_17760

106. ATP phosphohydrolase (polar-amino-acid-importing), EC 3.6.3.21
   H2O [cytosol] + ATP [cytosol] + L-Threonine [extracellular] → ADP [cytosol] + Phosphate [cytosol] + H+ [cytosol] + L-Threonine [cytosol]
   Genes: CD630_17760

107. ATP phosphohydrolase (polar-amino-acid-importing), EC 3.6.3.21, 7.4.2.1
   H2O [cytosol] + ATP [cytosol] + L-Glutamine [extracellular] → ADP [cytosol] + Phosphate [cytosol] + L-Glutamine [cytosol] + H+ [cytosol]
   Genes: CD630_17760

108. ATP phosphohydrolase (polar-amino-acid-importing), EC 3.6.3.21
   H2O [cytosol] + ATP [cytosol] + L-Lysine [extracellular] → ADP [cytosol] + Phosphate [cytosol] + L-Lysine [cytosol] + H+ [cytosol]
   Genes: CD630_17760

109. Na+/aspartate symport
   L-Aspartate [extracellular] + Na+ [extracellular] ⇌ L-Aspartate [cytosol] + Na+ [cytosol]
   Genes: 272563_._8_._peg_._2286 or (272563_._8_._peg_._1830 or 272563_._8_._peg_._2818)

110. Isovalerate diffusion
   Isovaleric acid [cytosol] ⇌ Isovaleric acid [extracellular]

111. Isobutyrate diffusion
   Isobutyrate [cytosol] ⇌ Isobutyrate [extracellular]

112. 2-Methylbutyrate diffusion
   2-Methylbutyrate [cytosol] ⇌ 2-Methylbutyrate [extracellular]

113. 4-Hydroxyphenylacetate diffusion
   4-Hydroxyphenylacetate [cytosol] ⇌ 4-Hydroxyphenylacetate [extracellular]

114. p-Cresol diffusion
   p-Cresol [cytosol] ⇌ p-Cresol [extracellular]

115. Phenylacetate diffusion
   PACT [cytosol] ⇌ PACT [extracellular]

116. 5-Aminopentanoate transport via proton symport
   H+ [cytosol] + 5-Aminopentanoate [cytosol] → H+ [extracellular] + 5-Aminopentanoate [extracellular]

117. Isocaproate diffusion
   Isocaproate [extracellular] ⇌ Isocaproate [cytosol]

118. Phenylpropanoate diffusion
   Phenylpropanoate [extracellular] ⇌ Phenylpropanoate [cytosol]

119. 2,3-Dihydroxyphenylpropanoate diffusion
   4-Hydroxymandelate [extracellular] ⇌ 4-Hydroxymandelate [cytosol]

120. succinate transport via diffusion (extracellular to periplasm)
   Succinate [extracellular] ⇌ Succinate [cytosol]

121. Butyrate transport
   Butyrate [extracellular] ⇌ Butyrate [cytosol]

122. Acetate transport via proton symport, EC 2.A.1.13.-
   Acetate [extracellular] + H+ [extracellular] ⇌ Acetate [cytosol] + H+ [cytosol]

123. L-lactate transport via proton symport
   H+ [extracellular] + L-Lactate [extracellular] ⇌ H+ [cytosol] + L-Lactate [cytosol]

124. D-lactate transport via proton symport
   H+ [extracellular] + D-Lactate [extracellular] ⇌ H+ [cytosol] + D-Lactate [cytosol]

125. Propionate diffusion
   Propionate [cytosol] ⇌ Propionate [extracellular]

126. H2O transport via diffusion (extracellular to periplasm)
   H2O [extracellular] ⇌ H2O [cytosol]

127. oxygen transport via diffusion (extracellular to periplasm)
   O2 [extracellular] ⇌ O2 [cytosol]

128. CO2 transport via diffusion
   CO2 [extracellular] ⇌ CO2 [cytosol]

129. Calcium transport via diffusion
   Ca2+ [extracellular] ⇌ Ca2+ [cytosol]

130. Manganese transport via diffusion
   Mn2+ [extracellular] ⇌ Mn2+ [cytosol]

131. Octadecanoate transport via proton symport
   H+ [extracellular] + ocdca [extracellular] ⇌ H+ [cytosol] + ocdca [cytosol]

132. Spermidine transport via ABC system, EC 3.6.3.31
   H2O [cytosol] + ATP [cytosol] + Spermidine [extracellular] → ADP [cytosol] + Phosphate [cytosol] + H+ [cytosol] + Spermidine [cytosol]

133. M-diaminopimelic acid ABC transport (periplasm), EC 7.4.2.-
   H2O [cytosol] + ATP [cytosol] + meso-2,6-Diaminopimelate [extracellular] → ADP [cytosol] + Phosphate [cytosol] + H+ [cytosol] + meso-2,6-Diaminopimelate [cytosol]

134. Ammonia diffusion
   NH3 [extracellular] ⇌ NH3 [cytosol]

135. Carbonate diffusion
   H2CO3 [extracellular] ⇌ H2CO3 [cytosol]

136. Copper transport via ABC system
   H2O [cytosol] + ATP [cytosol] + Cu2+ [extracellular] → ADP [cytosol] + Phosphate [cytosol] + Cu2+ [cytosol] + H+ [cytosol]
   Genes: 272563_._8_._peg_._1714 or 272563_._8_._peg_._2223 or 272563_._8_._peg_._2961 or 272563_._8_._peg_._620

137. Copper-transporting ATPase, EC 3.6.3.-, 3.6.3.4, 3.A.3.-.-
   H2O [cytosol] + ATP [cytosol] + Cu2+ [cytosol] → ADP [cytosol] + Phosphate [cytosol] + Cu2+ [extracellular] + H+ [cytosol]
   Genes: 272563_._8_._peg_._1714 or 272563_._8_._peg_._2223 or 272563_._8_._peg_._2961 or 272563_._8_._peg_._620

138. monosaccharide-transporting ATPase, EC 3.6.3.17
   H2O [cytosol] + ATP [cytosol] + D-Ribose [extracellular] → ADP [cytosol] + Phosphate [cytosol] + H+ [cytosol] + D-Ribose [cytosol]
   Genes: 272563_._8_._peg_._321 and 272563_._8_._peg_._322 and 272563_._8_._peg_._323

139. D-ribose transport out via ABC system, EC 3.A.1.2.-
   H2O [cytosol] + ATP [cytosol] + D-Ribose [cytosol] → ADP [cytosol] + Phosphate [cytosol] + H+ [cytosol] + D-Ribose [extracellular]
   Genes: 272563_._8_._peg_._321 and 272563_._8_._peg_._322 and 272563_._8_._peg_._323

Genes: 272563_._8_._peg_._1563, 272563_._8_._peg_._1730, 272563_._8_._peg_._1562, 272563_._8_._peg_._1714, 272563_._8_._peg_._2961, 272563_._8_._peg_._620, 272563_._8_._peg_._2794, 272563_._8_._peg_._895, 272563_._8_._peg_._896, 272563_._8_._peg_._2798, 272563_._8_._peg_._2795, 272563_._8_._peg_._894, 272563_._8_._peg_._2796, 272563_._8_._peg_._893, 272563_._8_._peg_._3241, 272563_._8_._peg_._3260, 272563_._8_._peg_._3270, 272563_._8_._peg_._3282, 272563_._8_._peg_._408, 272563_._8_._peg_._854, 272563_._8_._peg_._2882, 272563_._8_._peg_._224, 272563_._8_._peg_._2383, 272563_._8_._peg_._3279, 272563_._8_._peg_._225, 272563_._8_._peg_._226, 272563_._8_._peg_._3578, 272563_._8_._peg_._2286, 272563_._8_._peg_._1830, 272563_._8_._peg_._2818, 272563_._8_._peg_._2223, 272563_._8_._peg_._2449, 272563_._8_._peg_._3804, 272563_._8_._peg_._2450, 272563_._8_._peg_._2451, 272563_._8_._peg_._2804, 272563_._8_._peg_._838, 272563_._8_._peg_._1786, 272563_._8_._peg_._3244, 272563_._8_._peg_._1052, 272563_._8_._peg_._1555, 272563_._8_._peg_._3134, 272563_._8_._peg_._1554, 272563_._8_._peg_._3135, 272563_._8_._peg_._1556, 272563_._8_._peg_._2482, 272563_._8_._peg_._1551, 272563_._8_._peg_._1593, 272563_._8_._peg_._3427, 272563_._8_._peg_._1403, 272563_._8_._peg_._2632, 272563_._8_._peg_._3174, 272563_._8_._peg_._3414, 272563_._8_._peg_._3415, 272563_._8_._peg_._3416, 272563_._8_._peg_._3421, 272563_._8_._peg_._493, 272563_._8_._peg_._1137, 272563_._8_._peg_._2395, 272563_._8_._peg_._2443, 272563_._8_._peg_._51, 272563_._8_._peg_._2394, 272563_._8_._peg_._2442, 272563_._8_._peg_._52, 272563_._8_._peg_._2396, 272563_._8_._peg_._2444, 272563_._8_._peg_._50, 272563_._8_._peg_._2999, 272563_._8_._peg_._3148, 272563_._8_._peg_._43, 272563_._8_._peg_._1724, 272563_._8_._peg_._1725, 272563_._8_._peg_._1726, 272563_._8_._peg_._1727, 272563_._8_._peg_._3245, 272563_._8_._peg_._3472, 272563_._8_._peg_._1774, 272563_._8_._peg_._2182, 272563_._8_._peg_._2197, 272563_._8_._peg_._2198, 272563_._8_._peg_._1796, 272563_._8_._peg_._164, 272563_._8_._peg_._3580, 272563_._8_._peg_._2532, 272563_._8_._peg_._804, 272563_._8_._peg_._2536, 272563_._8_._peg_._801, 272563_._8_._peg_._2865, 272563_._8_._peg_._1668, 272563_._8_._peg_._1667, 272563_._8_._peg_._1669, 272563_._8_._peg_._1132, 272563_._8_._peg_._309, 272563_._8_._peg_._3429, 272563_._8_._peg_._518, 272563_._8_._peg_._1128, 272563_._8_._peg_._304, 272563_._8_._peg_._3431, 272563_._8_._peg_._515, 272563_._8_._peg_._1130, 272563_._8_._peg_._305, 272563_._8_._peg_._307, 272563_._8_._peg_._3432, 272563_._8_._peg_._516, 272563_._8_._peg_._1131, 272563_._8_._peg_._308, 272563_._8_._peg_._3430, 272563_._8_._peg_._517, 272563_._8_._peg_._321, 272563_._8_._peg_._322, 272563_._8_._peg_._323, 272563_._8_._peg_._2085, 272563_._8_._peg_._1732, 272563_._8_._peg_._2793, 272563_._8_._peg_._2861, 272563_._8_._peg_._473, 272563_._8_._peg_._1922, 272563_._8_._peg_._636, 272563_._8_._peg_._2020, 272563_._8_._peg_._2634, 272563_._8_._peg_._2790, 272563_._8_._peg_._2791, 272563_._8_._peg_._3171, 272563_._8_._peg_._3202, 272563_._8_._peg_._3247, 272563_._8_._peg_._1810, 272563_._8_._peg_._3439, 272563_._8_._peg_._3272, 272563_._8_._peg_._2215, 272563_._8_._peg_._2829, 272563_._8_._peg_._3116, 272563_._8_._peg_._2719, 272563_._8_._peg_._2316, 272563_._8_._peg_._151, 272563_._8_._peg_._3009, 272563_._8_._peg_._3224, 272563_._8_._peg_._3822, 272563_._8_._peg_._902, 272563_._8_._peg_._153, 272563_._8_._peg_._3012, 272563_._8_._peg_._3192, 272563_._8_._peg_._3225, 272563_._8_._peg_._3820, 272563_._8_._peg_._3825, 272563_._8_._peg_._901, 272563_._8_._peg_._152, 272563_._8_._peg_._1679, 272563_._8_._peg_._3013, 272563_._8_._peg_._3226, 272563_._8_._peg_._3823, CD630_12590, CD630_07500, CD630_24170, CD630_24180, CD630_30130, CD630_30140, CD630_30150, CD630_08730, CD630_08760, CD630_06820, K12658, CD630_17760